modelPP_hLF (edkerk/pcSecYeastSpecies): Reactions with no subsystem (part 45 of 115)
Organism: Komagataella phaffii GS115
18092 reactions and 849 genes.

8683. PAS_chr2-2_0114_COPII_TransM_ERGL1B_sec_Sec12p_Sar1p_Sec23p_Sec24p_Bet1p_Bos1p_complex Pre budding complex forming for soluble proteins
   H2O + GTP + PAS_chr2-2_0114 -> Phosphate + H+ + GDP + PAS_chr2-2_0114_COP_coated  (endoplasmic reticulum)

8684. PAS_chr2-2_0114_COPII_TransM_ERGL1B_sec_Sec12p_Sar1p_Shl23p_Lst1p_Bet1p_Bos1p_complex Pre budding complex forming for soluble proteins
   H2O + GTP + PAS_chr2-2_0114 -> Phosphate + H+ + GDP + PAS_chr2-2_0114_COP_coated  (endoplasmic reticulum)

8685. PAS_chr2-2_0114 Mature
   PAS_chr2-2_0114 -> PAS_chr2-2_0114_mature  (Golgi)

8686. PAS_chr2-2_0180_degradation_misfolding_c
   PAS_chr2-2_0180_misfolding -> PAS_chr2-2_0180_subunit  (cytoplasm)

8687. r_PAS_chr2-2_0180_subunit_degradation
   196 H2O + 196 ATP + PAS_chr2-2_0180_subunit -> 196 H+ + 196 Phosphate + 10 L-Glutamine + 6 L-Glutamate + 196 ADP + 5 L-Methionine + 13 L-Serine + 6 L-Alanine + 4 L-Aspartate + 9 Glycine + 12 L-Asparagine + 2 L-Arginine + 7 L-Phenylalanine + 9 L-Lysine + 8 L-Tyrosine + 11 L-Threonine + L-Cysteine + 19 L-Leucine + 3 L-Histidine + 9 L-Valine + 6 L-Proline + 12 L-Isoleucine  (cytoplasm)

8688. PAS chr2-2 0180 M8 GLNG Golgi N linked glycosylation I sec Och1p complex
   GDP-D-mannose + PAS_chr2-2_0180_M8 -> GDP + PAS_chr2-2_0180_M8_GNG_G1  (Golgi)

8689. PAS chr2-2 0180 M8 GLNG Golgi N linked glycosylation II sec MPOLI complex
   1.8 GDP-D-mannose + PAS_chr2-2_0180_M8_GNG_G1 -> 1.8 GDP + PAS_chr2-2_0180_M8_GNG_G2  (Golgi)

8690. PAS chr2-2 0180 M8 GLNG Golgi N linked glycosylation III sec MPoLII complex
   6 GDP-D-mannose + PAS_chr2-2_0180_M8_GNG_G2 -> 6 GDP + PAS_chr2-2_0180_M8_GNG_G3  (Golgi)

8691. PAS chr2-2 0180 M8 GLNG Golgi N linked glycosylation II sec Mnn2pA complex
   0.2 GDP-D-mannose + PAS_chr2-2_0180_M8_GNG_G3 -> 0.2 GDP + PAS_chr2-2_0180_M8_GNG_G4  (Golgi)

8692. PAS_chr2-2_0180_M8_GNG_G4 Mature
   PAS_chr2-2_0180_M8_GNG_G4 -> PAS_chr2-2_0180_M8_GNG_G4_mature  (Golgi)

8693. PAS chr2-2 0180 M8 GLNG Golgi N linked glycosylation II sec Mnn2pB complex
   0.2 GDP-D-mannose + PAS_chr2-2_0180_M8_GNG_G3 -> 0.2 GDP + PAS_chr2-2_0180_M8_GNG_G4  (Golgi)

8694. PAS chr2-2 0180 M8 GLNG Golgi N linked glycosylation II sec Mnn2pC complex
   0.2 GDP-D-mannose + PAS_chr2-2_0180_M8_GNG_G3 -> 0.2 GDP + PAS_chr2-2_0180_M8_GNG_G4  (Golgi)

8695. PAS_chr2-2_0180_M8_GNG_G4_mature_GLER3_final demand
   PAS_chr2-2_0180_mature -> PAS_chr2-2_0180_folding  (endoplasmic reticulum)

8696. PAS chr2-2 0185 ERAD misfold sec Kar2p complex
   9 ATP + 9 H2O + PAS_chr2-2_0185 -> 9 ADP + 9 Phosphate + 9 H+ + PAS_chr2-2_0185_misf  (endoplasmic reticulum)

8697. PAS_chr2-2_0185_ERAD2B
   PAS_chr2-2_0185_misf -> PAS_chr2-2_0185_misf_G1  (endoplasmic reticulum)

8698. PAS_chr2-2_0185_ER no real function3
   PAS_chr2-2_0185_misf_G1 -> PAS_chr2-2_0185_misf_G2  (endoplasmic reticulum)

8699. PAS_chr2-2_0185_ER no real function4
   PAS_chr2-2_0185_misf_G2 -> PAS_chr2-2_0185_misf_G3  (endoplasmic reticulum)

8700. PAS chr2-2 0185 GPImisfoldII
   PAS_chr2-2_0185_misf_G3 -> PAS_chr2-2_0185_misf_G4  (endoplasmic reticulum)

8701. PAS chr2-2 0185 sec Ubc6p Ubc7p Hrd1p Hrd3p Der1p complex
   PAS_chr2-2_0185_misf_G4 -> PAS_chr2-2_0185_misf_G5  (endoplasmic reticulum)

8702. PAS_chr2-2_0185_ERADM2_sec_Ubc6p_Ubc7p_Doa10p_complex
   PAS_chr2-2_0185_misf_G4 -> PAS_chr2-2_0185_misf_G5  (endoplasmic reticulum)

8703. PAS_chr2-2_0185_cycle_accumulation
   PAS_chr2-2_0185_misf -> PAS_chr2-2_0185_misf2  (endoplasmic reticulum)

8704. PAS chr2-2 0185 cycle accumulation sec acc kar2p complex
   90 ATP + 90 H2O + PAS_chr2-2_0185_misf2 -> 90 ADP + 90 Phosphate + 90 H+ + PAS_chr2-2_0185_misfolding_acc  (endoplasmic reticulum)

8705. PAS chr2-2 0185 ERAD sec Dsk2p Rad23p Uba1p complex
   PAS_chr2-2_0185_misf_G6 -> PAS_chr2-2_0185_misfolding  (cytoplasm)

8706. PAS_chr2-2_0185_degradation_misfolding_c
   PAS_chr2-2_0185_misfolding -> PAS_chr2-2_0185_subunit  (cytoplasm)

8707. r_PAS_chr2-2_0185_subunit_degradation
   427 H2O + 427 ATP + PAS_chr2-2_0185_subunit -> 427 H+ + 427 Phosphate + 12 L-Glutamine + 23 L-Glutamate + 427 ADP + 8 L-Methionine + 23 L-Serine + 17 L-Alanine + 19 L-Aspartate + 18 Glycine + 16 L-Asparagine + 16 L-Arginine + 17 L-Tryptophan + 16 L-Phenylalanine + 23 L-Lysine + 16 L-Tyrosine + 14 L-Threonine + 5 L-Cysteine + 29 L-Leucine + 11 L-Histidine + 17 L-Valine + 15 L-Proline + 15 L-Isoleucine  (cytoplasm)

8708. PAS_chr2-2_0185_COPII_TransM_ERGL1B_sec_Sec12p_Sar1p_Sec23p_Sec24p_Bet1p_Bos1p_complex Pre budding complex forming for soluble proteins
   H2O + GTP + PAS_chr2-2_0185 -> Phosphate + H+ + GDP + PAS_chr2-2_0185_COP_coated  (endoplasmic reticulum)

8709. PAS_chr2-2_0185_COPII_TransM_ERGL1B_sec_Sec12p_Sar1p_Shl23p_Lst1p_Bet1p_Bos1p_complex Pre budding complex forming for soluble proteins
   H2O + GTP + PAS_chr2-2_0185 -> Phosphate + H+ + GDP + PAS_chr2-2_0185_COP_coated  (endoplasmic reticulum)

8710. PAS_chr2-2_0185 Mature
   PAS_chr2-2_0185 -> PAS_chr2-2_0185_mature  (Golgi)

8711. PAS chr2-2 0210 ERAD misfold sec Kar2p complex
   2 ATP + 2 H2O + PAS_chr2-2_0210 -> 2 ADP + 2 Phosphate + 2 H+ + PAS_chr2-2_0210_misf  (endoplasmic reticulum)

8712. PAS_chr2-2_0210_ERAD2B
   PAS_chr2-2_0210_misf -> PAS_chr2-2_0210_misf_G1  (endoplasmic reticulum)

8713. PAS_chr2-2_0210_ER no real function3
   PAS_chr2-2_0210_misf_G1 -> PAS_chr2-2_0210_misf_G2  (endoplasmic reticulum)

8714. PAS_chr2-2_0210_ER no real function4
   PAS_chr2-2_0210_misf_G2 -> PAS_chr2-2_0210_misf_G3  (endoplasmic reticulum)

8715. PAS chr2-2 0210 GPImisfoldII
   PAS_chr2-2_0210_misf_G3 -> PAS_chr2-2_0210_misf_G4  (endoplasmic reticulum)

8716. PAS chr2-2 0210 sec Ubc6p Ubc7p Hrd1p Hrd3p Der1p complex
   PAS_chr2-2_0210_misf_G4 -> PAS_chr2-2_0210_misf_G5  (endoplasmic reticulum)

8717. PAS_chr2-2_0210_ERADM2_sec_Ubc6p_Ubc7p_Doa10p_complex
   PAS_chr2-2_0210_misf_G4 -> PAS_chr2-2_0210_misf_G5  (endoplasmic reticulum)

8718. PAS_chr2-2_0210_cycle_accumulation
   PAS_chr2-2_0210_misf -> PAS_chr2-2_0210_misf2  (endoplasmic reticulum)

8719. PAS chr2-2 0210 cycle accumulation sec acc kar2p complex
   20 ATP + 20 H2O + PAS_chr2-2_0210_misf2 -> 20 ADP + 20 Phosphate + 20 H+ + PAS_chr2-2_0210_misfolding_acc  (endoplasmic reticulum)

8720. PAS chr2-2 0210 ERAD sec Dsk2p Rad23p Uba1p complex
   PAS_chr2-2_0210_misf_G6 -> PAS_chr2-2_0210_misfolding  (cytoplasm)

8721. PAS_chr2-2_0210_degradation_misfolding_c
   PAS_chr2-2_0210_misfolding -> PAS_chr2-2_0210_subunit  (cytoplasm)

8722. r_PAS_chr2-2_0210_subunit_degradation
   111 H2O + 111 ATP + PAS_chr2-2_0210_subunit -> 111 H+ + 111 Phosphate + 3 L-Glutamine + 2 L-Glutamate + 111 ADP + 3 L-Methionine + 7 L-Serine + 10 L-Alanine + 4 L-Aspartate + 9 Glycine + 2 L-Asparagine + 4 L-Arginine + 2 L-Phenylalanine + 7 L-Lysine + L-Tyrosine + 6 L-Threonine + 11 L-Leucine + L-Histidine + 7 L-Valine + 3 L-Proline + 5 L-Isoleucine  (cytoplasm)

8723. PAS_chr2-2_0210_COPII_TransM_ERGL1B_sec_Sec12p_Sar1p_Sec23p_Sec24p_Bet1p_Bos1p_complex Pre budding complex forming for soluble proteins
   H2O + GTP + PAS_chr2-2_0210 -> Phosphate + H+ + GDP + PAS_chr2-2_0210_COP_coated  (endoplasmic reticulum)

8724. PAS_chr2-2_0210_COPII_TransM_ERGL1B_sec_Sec12p_Sar1p_Shl23p_Lst1p_Bet1p_Bos1p_complex Pre budding complex forming for soluble proteins
   H2O + GTP + PAS_chr2-2_0210 -> Phosphate + H+ + GDP + PAS_chr2-2_0210_COP_coated  (endoplasmic reticulum)

8725. PAS_chr2-2_0210 Mature
   PAS_chr2-2_0210 -> PAS_chr2-2_0210_mature  (Golgi)

8726. PAS_chr2-2_0224_degradation_misfolding_c
   PAS_chr2-2_0224_misfolding -> PAS_chr2-2_0224_subunit  (cytoplasm)

8727. r_PAS_chr2-2_0224_subunit_degradation
   191 H2O + 191 ATP + PAS_chr2-2_0224_subunit -> 191 H+ + 191 Phosphate + 4 L-Glutamine + 4 L-Glutamate + 191 ADP + 5 L-Methionine + 14 L-Serine + 7 L-Alanine + 12 L-Aspartate + 10 Glycine + 13 L-Asparagine + 6 L-Arginine + L-Tryptophan + 10 L-Phenylalanine + 11 L-Lysine + 5 L-Tyrosine + 6 L-Threonine + 2 L-Cysteine + 16 L-Leucine + 3 L-Histidine + 6 L-Valine + 2 L-Proline + 11 L-Isoleucine  (cytoplasm)

8728. PAS chr2-2 0224 OG M1 GLOG Golgi O linked manosylation I sec KTR complex
   2 GDP-D-mannose + PAS_chr2-2_0224_OG_M1 -> 2 GDP + PAS_chr2-2_0224_OG_M1_GOG_G1  (Golgi)

8729. PAS_chr2-2_0224_OG_M1_GOG_G1 Mature
   PAS_chr2-2_0224_OG_M1_GOG_G1 -> PAS_chr2-2_0224_OG_M1_GOG_G1_mature  (Golgi)

8730. PAS_chr2-2_0224_OG_M1_GOG_G1_mature_GLER3_final demand
   PAS_chr2-2_0224_mature -> PAS_chr2-2_0224_folding  (endoplasmic reticulum)

8731. PAS_chr2-2_0350_degradation_misfolding_c
   PAS_chr2-2_0350_misfolding -> PAS_chr2-2_0350_subunit  (cytoplasm)

8732. r_PAS_chr2-2_0350_subunit_degradation
   367 H2O + 367 ATP + PAS_chr2-2_0350_subunit -> 367 H+ + 367 Phosphate + 26 L-Glutamine + 24 L-Glutamate + 367 ADP + 5 L-Methionine + 26 L-Serine + 21 L-Alanine + 15 L-Aspartate + 8 Glycine + 23 L-Asparagine + 13 L-Arginine + L-Tryptophan + 6 L-Phenylalanine + 21 L-Lysine + 6 L-Tyrosine + 13 L-Threonine + 2 L-Cysteine + 29 L-Leucine + 6 L-Histidine + 15 L-Valine + 2 L-Proline + 22 L-Isoleucine  (cytoplasm)

8733. PAS chr2-2 0350 GPI G6 OG M1 GLOG Golgi O linked manosylation I sec KTR complex
   2 GDP-D-mannose + PAS_chr2-2_0350_GPI_G6_OG_M1 -> 2 GDP + PAS_chr2-2_0350_GPI_G6_OG_M1_GOG_G1  (Golgi)

8734. PAS_chr2-2_0350_GPI_G6_OG_M1_GOG_G1 Mature
   PAS_chr2-2_0350_GPI_G6_OG_M1_GOG_G1 -> PAS_chr2-2_0350_GPI_G6_OG_M1_GOG_G1_mature  (Golgi)

8735. PAS chr2-2 0427 ERAD misfold sec Kar2p complex
   10 ATP + 10 H2O + PAS_chr2-2_0427 -> 10 ADP + 10 Phosphate + 10 H+ + PAS_chr2-2_0427_misf  (endoplasmic reticulum)

8736. PAS_chr2-2_0427_ERAD2B
   PAS_chr2-2_0427_misf -> PAS_chr2-2_0427_misf_G1  (endoplasmic reticulum)

8737. PAS_chr2-2_0427_ER no real function3
   PAS_chr2-2_0427_misf_G1 -> PAS_chr2-2_0427_misf_G2  (endoplasmic reticulum)

8738. PAS_chr2-2_0427_ER no real function4
   PAS_chr2-2_0427_misf_G2 -> PAS_chr2-2_0427_misf_G3  (endoplasmic reticulum)

8739. PAS chr2-2 0427 GPImisfoldII
   PAS_chr2-2_0427_misf_G3 -> PAS_chr2-2_0427_misf_G4  (endoplasmic reticulum)

8740. PAS chr2-2 0427 sec Ubc6p Ubc7p Hrd1p Hrd3p Der1p complex
   PAS_chr2-2_0427_misf_G4 -> PAS_chr2-2_0427_misf_G5  (endoplasmic reticulum)

8741. PAS_chr2-2_0427_ERADM2_sec_Ubc6p_Ubc7p_Doa10p_complex
   PAS_chr2-2_0427_misf_G4 -> PAS_chr2-2_0427_misf_G5  (endoplasmic reticulum)

8742. PAS_chr2-2_0427_cycle_accumulation
   PAS_chr2-2_0427_misf -> PAS_chr2-2_0427_misf2  (endoplasmic reticulum)

8743. PAS chr2-2 0427 cycle accumulation sec acc kar2p complex
   100 ATP + 100 H2O + PAS_chr2-2_0427_misf2 -> 100 ADP + 100 Phosphate + 100 H+ + PAS_chr2-2_0427_misfolding_acc  (endoplasmic reticulum)

8744. PAS chr2-2 0427 ERAD sec Dsk2p Rad23p Uba1p complex
   PAS_chr2-2_0427_misf_G6 -> PAS_chr2-2_0427_misfolding  (cytoplasm)

8745. PAS_chr2-2_0427_degradation_misfolding_c
   PAS_chr2-2_0427_misfolding -> PAS_chr2-2_0427_subunit  (cytoplasm)

8746. r_PAS_chr2-2_0427_subunit_degradation
   473 H2O + 473 ATP + PAS_chr2-2_0427_subunit -> 473 H+ + 473 Phosphate + 12 L-Glutamine + 10 L-Glutamate + 473 ADP + 9 L-Methionine + 25 L-Serine + 19 L-Alanine + 8 L-Aspartate + 7 Glycine + 17 L-Asparagine + 10 L-Arginine + 7 L-Tryptophan + 36 L-Phenylalanine + 12 L-Lysine + 23 L-Tyrosine + 32 L-Threonine + 5 L-Cysteine + 54 L-Leucine + 7 L-Histidine + 25 L-Valine + 11 L-Proline + 36 L-Isoleucine  (cytoplasm)

8747. PAS_chr2-2_0427_COPII_TransM_ERGL1B_sec_Sec12p_Sar1p_Sec23p_Sec24p_Bet1p_Bos1p_complex Pre budding complex forming for soluble proteins
   H2O + GTP + PAS_chr2-2_0427 -> Phosphate + H+ + GDP + PAS_chr2-2_0427_COP_coated  (endoplasmic reticulum)

8748. PAS_chr2-2_0427_COPII_TransM_ERGL1B_sec_Sec12p_Sar1p_Shl23p_Lst1p_Bet1p_Bos1p_complex Pre budding complex forming for soluble proteins
   H2O + GTP + PAS_chr2-2_0427 -> Phosphate + H+ + GDP + PAS_chr2-2_0427_COP_coated  (endoplasmic reticulum)

8749. PAS_chr2-2_0427 Mature
   PAS_chr2-2_0427 -> PAS_chr2-2_0427_mature  (Golgi)

8750. PAS_chr2-2_0445 folding into n
   PAS_chr2-2_0445_peptide -> PAS_chr2-2_0445_folding  (nucleus)

8751. PAS_chr2-2_0445 Misfolding
   PAS_chr2-2_0445_folding -> PAS_chr2-2_0445_misfolding  (nucleus)

8752. PAS_chr2-2_0445 Misfolding
   PAS_chr2-2_0445_misfolding -> PAS_chr2-2_0445_subunit  (nucleus)

8753. PAS chr2-2 0453 ERAD misfold sec Kar2p complex
   6 ATP + 6 H2O + PAS_chr2-2_0453 -> 6 ADP + 6 Phosphate + 6 H+ + PAS_chr2-2_0453_misf  (endoplasmic reticulum)

8754. PAS_chr2-2_0453_ERAD2B
   PAS_chr2-2_0453_misf -> PAS_chr2-2_0453_misf_G1  (endoplasmic reticulum)

8755. PAS_chr2-2_0453_ER no real function3
   PAS_chr2-2_0453_misf_G1 -> PAS_chr2-2_0453_misf_G2  (endoplasmic reticulum)

8756. PAS_chr2-2_0453_ER no real function4
   PAS_chr2-2_0453_misf_G2 -> PAS_chr2-2_0453_misf_G3  (endoplasmic reticulum)

8757. PAS chr2-2 0453 GPImisfoldII
   PAS_chr2-2_0453_misf_G3 -> PAS_chr2-2_0453_misf_G4  (endoplasmic reticulum)

8758. PAS_chr2-2_0453_Survaliancecplx formation of misfoled protein_Yos9p_Hrd3p_Hrd1p_Usa1p_Der1p
   PAS_chr2-2_0453_misf_G4 -> PAS_chr2-2_0453_misf_G5  (endoplasmic reticulum)

8759. PAS_chr2-2_0453_cycle_accumulation
   PAS_chr2-2_0453_misf -> PAS_chr2-2_0453_misf2  (endoplasmic reticulum)

8760. PAS chr2-2 0453 cycle accumulation sec acc kar2p complex
   60 ATP + 60 H2O + PAS_chr2-2_0453_misf2 -> 60 ADP + 60 Phosphate + 60 H+ + PAS_chr2-2_0453_misfolding_acc  (endoplasmic reticulum)

8761. PAS chr2-2 0453 ERAD sec Dsk2p Rad23p Uba1p complex
   PAS_chr2-2_0453_misf_G6 -> PAS_chr2-2_0453_misfolding  (cytoplasm)

8762. PAS_chr2-2_0453_degradation_misfolding_c
   PAS_chr2-2_0453_misfolding -> PAS_chr2-2_0453_subunit  (cytoplasm)

8763. r_PAS_chr2-2_0453_subunit_degradation
   309 H2O + 309 ATP + PAS_chr2-2_0453_subunit -> 309 H+ + 309 Phosphate + 10 L-Glutamine + 21 L-Glutamate + 309 ADP + 7 L-Methionine + 20 L-Serine + 14 L-Alanine + 14 L-Aspartate + 12 Glycine + 10 L-Asparagine + 18 L-Arginine + L-Tryptophan + 9 L-Phenylalanine + 20 L-Lysine + 9 L-Tyrosine + 16 L-Threonine + 23 L-Leucine + 7 L-Histidine + 13 L-Valine + 3 L-Proline + 12 L-Isoleucine  (cytoplasm)

8764. PAS_chr2-2_0453_COPII_TransM_ERGL1B_sec_Sec12p_Sar1p_Sec23p_Sec24p_Bet1p_Bos1p_complex Pre budding complex forming for soluble proteins
   H2O + GTP + PAS_chr2-2_0453 -> Phosphate + H+ + GDP + PAS_chr2-2_0453_COP_coated  (endoplasmic reticulum)

8765. PAS_chr2-2_0453_COPII_TransM_ERGL1B_sec_Sec12p_Sar1p_Shl23p_Lst1p_Bet1p_Bos1p_complex Pre budding complex forming for soluble proteins
   H2O + GTP + PAS_chr2-2_0453 -> Phosphate + H+ + GDP + PAS_chr2-2_0453_COP_coated  (endoplasmic reticulum)

8766. PAS_chr2-2_0453 Mature
   PAS_chr2-2_0453 -> PAS_chr2-2_0453_mature  (Golgi)

8767. PAS chr2-2 0475 ERAD misfold sec Kar2p complex
   15 ATP + 15 H2O + PAS_chr2-2_0475 -> 15 ADP + 15 Phosphate + 15 H+ + PAS_chr2-2_0475_misf  (endoplasmic reticulum)

8768. PAS_chr2-2_0475_ERAD2B
   PAS_chr2-2_0475_misf -> PAS_chr2-2_0475_misf_G1  (endoplasmic reticulum)

8769. PAS_chr2-2_0475_ER no real function3
   PAS_chr2-2_0475_misf_G1 -> PAS_chr2-2_0475_misf_G2  (endoplasmic reticulum)

8770. PAS_chr2-2_0475_ER no real function4
   PAS_chr2-2_0475_misf_G2 -> PAS_chr2-2_0475_misf_G3  (endoplasmic reticulum)

8771. PAS chr2-2 0475 GPImisfoldII
   PAS_chr2-2_0475_misf_G3 -> PAS_chr2-2_0475_misf_G4  (endoplasmic reticulum)

8772. PAS_chr2-2_0475_Survaliancecplx formation of misfoled protein_Yos9p_Hrd3p_Hrd1p_Usa1p_Der1p
   PAS_chr2-2_0475_misf_G4 -> PAS_chr2-2_0475_misf_G5  (endoplasmic reticulum)

8773. PAS_chr2-2_0475_cycle_accumulation
   PAS_chr2-2_0475_misf -> PAS_chr2-2_0475_misf2  (endoplasmic reticulum)

8774. PAS chr2-2 0475 cycle accumulation sec acc kar2p complex
   150 ATP + 150 H2O + PAS_chr2-2_0475_misf2 -> 150 ADP + 150 Phosphate + 150 H+ + PAS_chr2-2_0475_misfolding_acc  (endoplasmic reticulum)

8775. PAS chr2-2 0475 ERAD sec Dsk2p Rad23p Uba1p complex
   PAS_chr2-2_0475_misf_G6 -> PAS_chr2-2_0475_misfolding  (cytoplasm)

8776. PAS_chr2-2_0475_degradation_misfolding_c
   PAS_chr2-2_0475_misfolding -> PAS_chr2-2_0475_subunit  (cytoplasm)

8777. r_PAS_chr2-2_0475_subunit_degradation
   804 H2O + 804 ATP + PAS_chr2-2_0475_subunit -> 804 H+ + 804 Phosphate + 24 L-Glutamine + 48 L-Glutamate + 804 ADP + 13 L-Methionine + 49 L-Serine + 28 L-Alanine + 36 L-Aspartate + 26 Glycine + 32 L-Asparagine + 41 L-Arginine + 3 L-Tryptophan + 22 L-Phenylalanine + 25 L-Lysine + 24 L-Tyrosine + 38 L-Threonine + 3 L-Cysteine + 72 L-Leucine + 15 L-Histidine + 47 L-Valine + 31 L-Proline + 43 L-Isoleucine  (cytoplasm)

8778. PAS_chr2-2_0475_s_COPII_normal_ERGL1A_sec_Sec12p_Sar1p_Sec23p_Sec24p_Erv29p_Bet1p_Bos1p_complex Pre budding complex forming for soluble proteins
   H2O + GTP + PAS_chr2-2_0475 -> Phosphate + H+ + GDP + PAS_chr2-2_0475_COP_coated  (endoplasmic reticulum)

8779. PAS_chr2-2_0475_s_COPII_normal_ERGL1A_sec_Sec12p_Sar1p_Shl23p_Lst1p_Erv29p_Bet1p_Bos1p_complex Pre budding complex forming for soluble proteins
   H2O + GTP + PAS_chr2-2_0475 -> Phosphate + H+ + GDP + PAS_chr2-2_0475_COP_coated  (endoplasmic reticulum)

8780. PAS_chr2-2_0475 Mature
   PAS_chr2-2_0475 -> PAS_chr2-2_0475_mature  (Golgi)

8781. PAS_chr2-2_0475_mature_GLER3_final demand
   PAS_chr2-2_0475_mature -> PAS_chr2-2_0475_folding  (endoplasmic reticulum)

8782. PAS_chr3_0197_degradation_misfolding_c
   PAS_chr3_0197_misfolding -> PAS_chr3_0197_subunit  (cytoplasm)

8783. r_PAS_chr3_0197_subunit_degradation
   406 H2O + 406 ATP + PAS_chr3_0197_subunit -> 406 H+ + 406 Phosphate + 12 L-Glutamine + 23 L-Glutamate + 406 ADP + 6 L-Methionine + 27 L-Serine + 22 L-Alanine + 15 L-Aspartate + 24 Glycine + 18 L-Asparagine + 12 L-Arginine + 20 L-Phenylalanine + 21 L-Lysine + 6 L-Tyrosine + 19 L-Threonine + 41 L-Leucine + 3 L-Histidine + 14 L-Valine + 13 L-Proline + 18 L-Isoleucine  (cytoplasm)

8784. PAS chr3 0197 M8 GLNG Golgi N linked glycosylation I sec Och1p complex
   GDP-D-mannose + PAS_chr3_0197_M8 -> GDP + PAS_chr3_0197_M8_GNG_G1  (Golgi)

8785. PAS chr3 0197 M8 GLNG Golgi N linked glycosylation II sec MPOLI complex
   1.8 GDP-D-mannose + PAS_chr3_0197_M8_GNG_G1 -> 1.8 GDP + PAS_chr3_0197_M8_GNG_G2  (Golgi)

8786. PAS chr3 0197 M8 GLNG Golgi N linked glycosylation III sec MPoLII complex
   6 GDP-D-mannose + PAS_chr3_0197_M8_GNG_G2 -> 6 GDP + PAS_chr3_0197_M8_GNG_G3  (Golgi)

8787. PAS chr3 0197 M8 GLNG Golgi N linked glycosylation II sec Mnn2pA complex
   0.2 GDP-D-mannose + PAS_chr3_0197_M8_GNG_G3 -> 0.2 GDP + PAS_chr3_0197_M8_GNG_G4  (Golgi)

8788. PAS_chr3_0197_M8_GNG_G4 Mature
   PAS_chr3_0197_M8_GNG_G4 -> PAS_chr3_0197_M8_GNG_G4_mature  (Golgi)

8789. PAS chr3 0197 M8 GLNG Golgi N linked glycosylation II sec Mnn2pB complex
   0.2 GDP-D-mannose + PAS_chr3_0197_M8_GNG_G3 -> 0.2 GDP + PAS_chr3_0197_M8_GNG_G4  (Golgi)

8790. PAS chr3 0197 M8 GLNG Golgi N linked glycosylation II sec Mnn2pC complex
   0.2 GDP-D-mannose + PAS_chr3_0197_M8_GNG_G3 -> 0.2 GDP + PAS_chr3_0197_M8_GNG_G4  (Golgi)

8791. PAS_chr3_0338_DSB_PDI_BIP_NEFS_complex Formation of folding complex with Kar2ATP and disulfide bond formation
   5.125 ATP + 5.125 H2O + PAS_chr3_0338 -> 5.125 ADP + 5.125 Phosphate + 5.125 H+ + PAS_chr3_0338_Kar2ATPcplx  (endoplasmic reticulum)

8792. PAS_chr3_0338_degradation_misfolding_c
   PAS_chr3_0338_misfolding -> PAS_chr3_0338_subunit  (cytoplasm)

8793. r_PAS_chr3_0338_subunit_degradation
   239 H2O + 239 ATP + PAS_chr3_0338_subunit -> 239 H+ + 239 Phosphate + 13 L-Glutamine + 15 L-Glutamate + 239 ADP + 3 L-Methionine + 13 L-Serine + 9 L-Alanine + 10 L-Aspartate + 7 Glycine + 14 L-Asparagine + 5 L-Arginine + 2 L-Tryptophan + 7 L-Phenylalanine + 11 L-Lysine + 8 L-Tyrosine + 9 L-Threonine + 6 L-Cysteine + 19 L-Leucine + 5 L-Histidine + 6 L-Valine + 14 L-Proline + 9 L-Isoleucine  (cytoplasm)

8794. PAS chr3 0338 DSB M8 GLNG Golgi N linked glycosylation I sec Och1p complex
   GDP-D-mannose + PAS_chr3_0338_DSB_M8 -> GDP + PAS_chr3_0338_DSB_M8_GNG_G1  (Golgi)

8795. PAS chr3 0338 DSB M8 GLNG Golgi N linked glycosylation II sec MPOLI complex
   1.8 GDP-D-mannose + PAS_chr3_0338_DSB_M8_GNG_G1 -> 1.8 GDP + PAS_chr3_0338_DSB_M8_GNG_G2  (Golgi)

8796. PAS chr3 0338 DSB M8 GLNG Golgi N linked glycosylation III sec MPoLII complex
   6 GDP-D-mannose + PAS_chr3_0338_DSB_M8_GNG_G2 -> 6 GDP + PAS_chr3_0338_DSB_M8_GNG_G3  (Golgi)

8797. PAS chr3 0338 DSB M8 GLNG Golgi N linked glycosylation II sec Mnn2pA complex
   0.2 GDP-D-mannose + PAS_chr3_0338_DSB_M8_GNG_G3 -> 0.2 GDP + PAS_chr3_0338_DSB_M8_GNG_G4  (Golgi)

8798. PAS_chr3_0338_DSB_M8_GNG_G4 Mature
   PAS_chr3_0338_DSB_M8_GNG_G4 -> PAS_chr3_0338_DSB_M8_GNG_G4_mature  (Golgi)

8799. PAS chr3 0338 DSB M8 GLNG Golgi N linked glycosylation II sec Mnn2pB complex
   0.2 GDP-D-mannose + PAS_chr3_0338_DSB_M8_GNG_G3 -> 0.2 GDP + PAS_chr3_0338_DSB_M8_GNG_G4  (Golgi)

8800. PAS chr3 0338 DSB M8 GLNG Golgi N linked glycosylation II sec Mnn2pC complex
   0.2 GDP-D-mannose + PAS_chr3_0338_DSB_M8_GNG_G3 -> 0.2 GDP + PAS_chr3_0338_DSB_M8_GNG_G4  (Golgi)

8801. PAS_chr3_0343_DSB_PDI_BIP_NEFS_complex Formation of folding complex with Kar2ATP and disulfide bond formation
   9.2 ATP + 9.2 H2O + PAS_chr3_0343 -> 9.2 ADP + 9.2 Phosphate + 9.2 H+ + PAS_chr3_0343_Kar2ATPcplx  (endoplasmic reticulum)

8802. PAS_chr3_0343_degradation_misfolding_c
   PAS_chr3_0343_misfolding -> PAS_chr3_0343_subunit  (cytoplasm)

8803. r_PAS_chr3_0343_subunit_degradation
   445 H2O + 445 ATP + PAS_chr3_0343_subunit -> 445 H+ + 445 Phosphate + 17 L-Glutamine + 20 L-Glutamate + 445 ADP + 3 L-Methionine + 21 L-Serine + 9 L-Alanine + 23 L-Aspartate + 12 Glycine + 30 L-Asparagine + 13 L-Arginine + 2 L-Tryptophan + 19 L-Phenylalanine + 20 L-Lysine + 18 L-Tyrosine + 23 L-Threonine + 4 L-Cysteine + 35 L-Leucine + 6 L-Histidine + 17 L-Valine + 17 L-Proline + 35 L-Isoleucine  (cytoplasm)

8804. PAS chr3 0343 DSB M8 GLNG Golgi N linked glycosylation I sec Och1p complex
   2 GDP-D-mannose + PAS_chr3_0343_DSB_M8 -> 2 GDP + PAS_chr3_0343_DSB_M8_GNG_G1  (Golgi)

8805. PAS chr3 0343 DSB M8 GLNG Golgi N linked glycosylation II sec MPOLI complex
   3.6 GDP-D-mannose + PAS_chr3_0343_DSB_M8_GNG_G1 -> 3.6 GDP + PAS_chr3_0343_DSB_M8_GNG_G2  (Golgi)

8806. PAS chr3 0343 DSB M8 GLNG Golgi N linked glycosylation III sec MPoLII complex
   12 GDP-D-mannose + PAS_chr3_0343_DSB_M8_GNG_G2 -> 12 GDP + PAS_chr3_0343_DSB_M8_GNG_G3  (Golgi)

8807. PAS chr3 0343 DSB M8 GLNG Golgi N linked glycosylation II sec Mnn2pA complex
   0.4 GDP-D-mannose + PAS_chr3_0343_DSB_M8_GNG_G3 -> 0.4 GDP + PAS_chr3_0343_DSB_M8_GNG_G4  (Golgi)

8808. PAS_chr3_0343_DSB_M8_GNG_G4 Mature
   PAS_chr3_0343_DSB_M8_GNG_G4 -> PAS_chr3_0343_DSB_M8_GNG_G4_mature  (Golgi)

8809. PAS chr3 0343 DSB M8 GLNG Golgi N linked glycosylation II sec Mnn2pB complex
   0.4 GDP-D-mannose + PAS_chr3_0343_DSB_M8_GNG_G3 -> 0.4 GDP + PAS_chr3_0343_DSB_M8_GNG_G4  (Golgi)

8810. PAS chr3 0343 DSB M8 GLNG Golgi N linked glycosylation II sec Mnn2pC complex
   0.4 GDP-D-mannose + PAS_chr3_0343_DSB_M8_GNG_G3 -> 0.4 GDP + PAS_chr3_0343_DSB_M8_GNG_G4  (Golgi)

8811. PAS_chr3_0370_degradation_misfolding_c
   PAS_chr3_0370_misfolding -> PAS_chr3_0370_subunit  (cytoplasm)

8812. r_PAS_chr3_0370_subunit_degradation
   829 H2O + 829 ATP + PAS_chr3_0370_subunit -> 829 H+ + 829 Phosphate + 31 L-Glutamine + 40 L-Glutamate + 829 ADP + 8 L-Methionine + 50 L-Serine + 31 L-Alanine + 42 L-Aspartate + 32 Glycine + 34 L-Asparagine + 26 L-Arginine + 5 L-Tryptophan + 43 L-Phenylalanine + 43 L-Lysine + 31 L-Tyrosine + 25 L-Threonine + 6 L-Cysteine + 67 L-Leucine + 17 L-Histidine + 26 L-Valine + 39 L-Proline + 43 L-Isoleucine  (cytoplasm)

8813. PAS chr3 0370 M8 GLNG Golgi N linked glycosylation I sec Och1p complex
   GDP-D-mannose + PAS_chr3_0370_M8 -> GDP + PAS_chr3_0370_M8_GNG_G1  (Golgi)

8814. PAS chr3 0370 M8 GLNG Golgi N linked glycosylation II sec MPOLI complex
   1.8 GDP-D-mannose + PAS_chr3_0370_M8_GNG_G1 -> 1.8 GDP + PAS_chr3_0370_M8_GNG_G2  (Golgi)

8815. PAS chr3 0370 M8 GLNG Golgi N linked glycosylation III sec MPoLII complex
   6 GDP-D-mannose + PAS_chr3_0370_M8_GNG_G2 -> 6 GDP + PAS_chr3_0370_M8_GNG_G3  (Golgi)

8816. PAS chr3 0370 M8 GLNG Golgi N linked glycosylation II sec Mnn2pA complex
   0.2 GDP-D-mannose + PAS_chr3_0370_M8_GNG_G3 -> 0.2 GDP + PAS_chr3_0370_M8_GNG_G4  (Golgi)

8817. PAS_chr3_0370_M8_GNG_G4 Mature
   PAS_chr3_0370_M8_GNG_G4 -> PAS_chr3_0370_M8_GNG_G4_mature  (Golgi)

8818. PAS chr3 0370 M8 GLNG Golgi N linked glycosylation II sec Mnn2pB complex
   0.2 GDP-D-mannose + PAS_chr3_0370_M8_GNG_G3 -> 0.2 GDP + PAS_chr3_0370_M8_GNG_G4  (Golgi)

8819. PAS chr3 0370 M8 GLNG Golgi N linked glycosylation II sec Mnn2pC complex
   0.2 GDP-D-mannose + PAS_chr3_0370_M8_GNG_G3 -> 0.2 GDP + PAS_chr3_0370_M8_GNG_G4  (Golgi)

8820. PAS_chr3_0475_degradation_misfolding_c
   PAS_chr3_0475_misfolding -> PAS_chr3_0475_subunit  (cytoplasm)

8821. r_PAS_chr3_0475_subunit_degradation
   612 H2O + 612 ATP + PAS_chr3_0475_subunit -> 612 H+ + 612 Phosphate + 16 L-Glutamine + 35 L-Glutamate + 612 ADP + 10 L-Methionine + 42 L-Serine + 11 L-Alanine + 32 L-Aspartate + 15 Glycine + 29 L-Asparagine + 17 L-Arginine + 3 L-Tryptophan + 23 L-Phenylalanine + 23 L-Lysine + 18 L-Tyrosine + 23 L-Threonine + L-Cysteine + 65 L-Leucine + 8 L-Histidine + 31 L-Valine + 23 L-Proline + 47 L-Isoleucine  (cytoplasm)

8822. PAS chr3 0475 M8 GLNG Golgi N linked glycosylation I sec Och1p complex
   GDP-D-mannose + PAS_chr3_0475_M8 -> GDP + PAS_chr3_0475_M8_GNG_G1  (Golgi)

8823. PAS chr3 0475 M8 GLNG Golgi N linked glycosylation II sec MPOLI complex
   1.8 GDP-D-mannose + PAS_chr3_0475_M8_GNG_G1 -> 1.8 GDP + PAS_chr3_0475_M8_GNG_G2  (Golgi)

8824. PAS chr3 0475 M8 GLNG Golgi N linked glycosylation III sec MPoLII complex
   6 GDP-D-mannose + PAS_chr3_0475_M8_GNG_G2 -> 6 GDP + PAS_chr3_0475_M8_GNG_G3  (Golgi)

8825. PAS chr3 0475 M8 GLNG Golgi N linked glycosylation II sec Mnn2pA complex
   0.2 GDP-D-mannose + PAS_chr3_0475_M8_GNG_G3 -> 0.2 GDP + PAS_chr3_0475_M8_GNG_G4  (Golgi)

8826. PAS_chr3_0475_M8_GNG_G4 Mature
   PAS_chr3_0475_M8_GNG_G4 -> PAS_chr3_0475_M8_GNG_G4_mature  (Golgi)

8827. PAS chr3 0475 M8 GLNG Golgi N linked glycosylation II sec Mnn2pB complex
   0.2 GDP-D-mannose + PAS_chr3_0475_M8_GNG_G3 -> 0.2 GDP + PAS_chr3_0475_M8_GNG_G4  (Golgi)

8828. PAS chr3 0475 M8 GLNG Golgi N linked glycosylation II sec Mnn2pC complex
   0.2 GDP-D-mannose + PAS_chr3_0475_M8_GNG_G3 -> 0.2 GDP + PAS_chr3_0475_M8_GNG_G4  (Golgi)

8829. PAS_chr3_0483_degradation_misfolding_c
   PAS_chr3_0483_misfolding -> PAS_chr3_0483_subunit  (cytoplasm)

8830. r_PAS_chr3_0483_subunit_degradation
   582 H2O + 582 ATP + PAS_chr3_0483_subunit -> 582 H+ + 582 Phosphate + 19 L-Glutamine + 28 L-Glutamate + 582 ADP + 11 L-Methionine + 25 L-Serine + 13 L-Alanine + 32 L-Aspartate + 33 Glycine + 29 L-Asparagine + 19 L-Arginine + 14 L-Tryptophan + 24 L-Phenylalanine + 20 L-Lysine + 31 L-Tyrosine + 26 L-Threonine + 4 L-Cysteine + 40 L-Leucine + 14 L-Histidine + 22 L-Valine + 18 L-Proline + 27 L-Isoleucine  (cytoplasm)

8831. PAS chr3 0483 M8 GLNG Golgi N linked glycosylation I sec Och1p complex
   GDP-D-mannose + PAS_chr3_0483_M8 -> GDP + PAS_chr3_0483_M8_GNG_G1  (Golgi)

8832. PAS chr3 0483 M8 GLNG Golgi N linked glycosylation II sec MPOLI complex
   1.8 GDP-D-mannose + PAS_chr3_0483_M8_GNG_G1 -> 1.8 GDP + PAS_chr3_0483_M8_GNG_G2  (Golgi)

8833. PAS chr3 0483 M8 GLNG Golgi N linked glycosylation III sec MPoLII complex
   6 GDP-D-mannose + PAS_chr3_0483_M8_GNG_G2 -> 6 GDP + PAS_chr3_0483_M8_GNG_G3  (Golgi)

8834. PAS chr3 0483 M8 GLNG Golgi N linked glycosylation II sec Mnn2pA complex
   0.2 GDP-D-mannose + PAS_chr3_0483_M8_GNG_G3 -> 0.2 GDP + PAS_chr3_0483_M8_GNG_G4  (Golgi)

8835. PAS_chr3_0483_M8_GNG_G4 Mature
   PAS_chr3_0483_M8_GNG_G4 -> PAS_chr3_0483_M8_GNG_G4_mature  (Golgi)

8836. PAS chr3 0483 M8 GLNG Golgi N linked glycosylation II sec Mnn2pB complex
   0.2 GDP-D-mannose + PAS_chr3_0483_M8_GNG_G3 -> 0.2 GDP + PAS_chr3_0483_M8_GNG_G4  (Golgi)

8837. PAS chr3 0483 M8 GLNG Golgi N linked glycosylation II sec Mnn2pC complex
   0.2 GDP-D-mannose + PAS_chr3_0483_M8_GNG_G3 -> 0.2 GDP + PAS_chr3_0483_M8_GNG_G4  (Golgi)

8838. PAS_chr3_0515_degradation_misfolding_c
   PAS_chr3_0515_misfolding -> PAS_chr3_0515_subunit  (cytoplasm)

8839. r_PAS_chr3_0515_subunit_degradation
   573 H2O + 573 ATP + PAS_chr3_0515_subunit -> 573 H+ + 573 Phosphate + 16 L-Glutamine + 30 L-Glutamate + 573 ADP + 16 L-Methionine + 25 L-Serine + 29 L-Alanine + 37 L-Aspartate + 25 Glycine + 20 L-Asparagine + 24 L-Arginine + 13 L-Tryptophan + 22 L-Phenylalanine + 26 L-Lysine + 21 L-Tyrosine + 14 L-Threonine + 34 L-Leucine + 18 L-Histidine + 32 L-Valine + 24 L-Proline + 16 L-Isoleucine  (cytoplasm)

8840. PAS chr3 0515 M8 GLNG Golgi N linked glycosylation I sec Och1p complex
   GDP-D-mannose + PAS_chr3_0515_M8 -> GDP + PAS_chr3_0515_M8_GNG_G1  (Golgi)

8841. PAS chr3 0515 M8 GLNG Golgi N linked glycosylation II sec MPOLI complex
   1.8 GDP-D-mannose + PAS_chr3_0515_M8_GNG_G1 -> 1.8 GDP + PAS_chr3_0515_M8_GNG_G2  (Golgi)

8842. PAS chr3 0515 M8 GLNG Golgi N linked glycosylation III sec MPoLII complex
   6 GDP-D-mannose + PAS_chr3_0515_M8_GNG_G2 -> 6 GDP + PAS_chr3_0515_M8_GNG_G3  (Golgi)

8843. PAS chr3 0515 M8 GLNG Golgi N linked glycosylation II sec Mnn2pA complex
   0.2 GDP-D-mannose + PAS_chr3_0515_M8_GNG_G3 -> 0.2 GDP + PAS_chr3_0515_M8_GNG_G4  (Golgi)

8844. PAS_chr3_0515_M8_GNG_G4 Mature
   PAS_chr3_0515_M8_GNG_G4 -> PAS_chr3_0515_M8_GNG_G4_mature  (Golgi)

8845. PAS chr3 0515 M8 GLNG Golgi N linked glycosylation II sec Mnn2pB complex
   0.2 GDP-D-mannose + PAS_chr3_0515_M8_GNG_G3 -> 0.2 GDP + PAS_chr3_0515_M8_GNG_G4  (Golgi)

8846. PAS chr3 0515 M8 GLNG Golgi N linked glycosylation II sec Mnn2pC complex
   0.2 GDP-D-mannose + PAS_chr3_0515_M8_GNG_G3 -> 0.2 GDP + PAS_chr3_0515_M8_GNG_G4  (Golgi)

8847. PAS_chr3_0538 folding into n
   PAS_chr3_0538_peptide -> PAS_chr3_0538_folding  (nucleus)

8848. PAS_chr3_0538 Misfolding
   PAS_chr3_0538_folding -> PAS_chr3_0538_misfolding  (nucleus)

8849. PAS_chr3_0538 Misfolding
   PAS_chr3_0538_misfolding -> PAS_chr3_0538_subunit  (nucleus)

8850. PAS chr3 0685 ERAD misfold sec Kar2p complex
   5 ATP + 5 H2O + PAS_chr3_0685 -> 5 ADP + 5 Phosphate + 5 H+ + PAS_chr3_0685_misf  (endoplasmic reticulum)

8851. PAS_chr3_0685_ERAD2B
   PAS_chr3_0685_misf -> PAS_chr3_0685_misf_G1  (endoplasmic reticulum)

8852. PAS_chr3_0685_ER no real function3
   PAS_chr3_0685_misf_G1 -> PAS_chr3_0685_misf_G2  (endoplasmic reticulum)

8853. PAS_chr3_0685_ER no real function4
   PAS_chr3_0685_misf_G2 -> PAS_chr3_0685_misf_G3  (endoplasmic reticulum)

8854. PAS chr3 0685 GPImisfoldII
   PAS_chr3_0685_misf_G3 -> PAS_chr3_0685_misf_G4  (endoplasmic reticulum)

8855. PAS chr3 0685 sec Ubc6p Ubc7p Hrd1p Hrd3p Der1p complex
   PAS_chr3_0685_misf_G4 -> PAS_chr3_0685_misf_G5  (endoplasmic reticulum)

8856. PAS_chr3_0685_ERADM2_sec_Ubc6p_Ubc7p_Doa10p_complex
   PAS_chr3_0685_misf_G4 -> PAS_chr3_0685_misf_G5  (endoplasmic reticulum)

8857. PAS_chr3_0685_cycle_accumulation
   PAS_chr3_0685_misf -> PAS_chr3_0685_misf2  (endoplasmic reticulum)

8858. PAS chr3 0685 cycle accumulation sec acc kar2p complex
   50 ATP + 50 H2O + PAS_chr3_0685_misf2 -> 50 ADP + 50 Phosphate + 50 H+ + PAS_chr3_0685_misfolding_acc  (endoplasmic reticulum)

8859. PAS chr3 0685 ERAD sec Dsk2p Rad23p Uba1p complex
   PAS_chr3_0685_misf_G6 -> PAS_chr3_0685_misfolding  (cytoplasm)

8860. PAS_chr3_0685_degradation_misfolding_c
   PAS_chr3_0685_misfolding -> PAS_chr3_0685_subunit  (cytoplasm)

8861. r_PAS_chr3_0685_subunit_degradation
   247 H2O + 247 ATP + PAS_chr3_0685_subunit -> 247 H+ + 247 Phosphate + 15 L-Glutamine + 11 L-Glutamate + 247 ADP + 4 L-Methionine + 13 L-Serine + 11 L-Alanine + 12 L-Aspartate + 12 Glycine + 13 L-Asparagine + 9 L-Arginine + L-Tryptophan + 16 L-Phenylalanine + 12 L-Lysine + 10 L-Tyrosine + 9 L-Threonine + 3 L-Cysteine + 10 L-Leucine + L-Histidine + 16 L-Valine + 4 L-Proline + 9 L-Isoleucine  (cytoplasm)

8862. PAS_chr3_0685_COPII_TransM_ERGL1B_sec_Sec12p_Sar1p_Sec23p_Sec24p_Bet1p_Bos1p_complex Pre budding complex forming for soluble proteins
   H2O + GTP + PAS_chr3_0685 -> Phosphate + H+ + GDP + PAS_chr3_0685_COP_coated  (endoplasmic reticulum)

8863. PAS_chr3_0685_COPII_TransM_ERGL1B_sec_Sec12p_Sar1p_Shl23p_Lst1p_Bet1p_Bos1p_complex Pre budding complex forming for soluble proteins
   H2O + GTP + PAS_chr3_0685 -> Phosphate + H+ + GDP + PAS_chr3_0685_COP_coated  (endoplasmic reticulum)

8864. PAS_chr3_0685 Mature
   PAS_chr3_0685 -> PAS_chr3_0685_mature  (Golgi)

8865. PAS_chr3_0787_degradation_misfolding_c
   PAS_chr3_0787_misfolding -> PAS_chr3_0787_subunit  (cytoplasm)

8866. r_PAS_chr3_0787_subunit_degradation
   725 H2O + 725 ATP + PAS_chr3_0787_subunit -> 725 H+ + 725 Phosphate + 18 L-Glutamine + 38 L-Glutamate + 725 ADP + 9 L-Methionine + 33 L-Serine + 23 L-Alanine + 35 L-Aspartate + 35 Glycine + 35 L-Asparagine + 33 L-Arginine + 9 L-Tryptophan + 36 L-Phenylalanine + 31 L-Lysine + 36 L-Tyrosine + 24 L-Threonine + 7 L-Cysteine + 48 L-Leucine + 16 L-Histidine + 26 L-Valine + 30 L-Proline + 37 L-Isoleucine  (cytoplasm)

8867. PAS chr3 0787 OG M1 M8 GLNG Golgi N linked glycosylation I sec Och1p complex
   3 GDP-D-mannose + PAS_chr3_0787_OG_M1_M8 -> 3 GDP + PAS_chr3_0787_OG_M1_M8_GNG_G1  (Golgi)

8868. PAS chr3 0787 OG M1 M8 GLNG Golgi N linked glycosylation II sec MPOLI complex
   5.4 GDP-D-mannose + PAS_chr3_0787_OG_M1_M8_GNG_G1 -> 5.4 GDP + PAS_chr3_0787_OG_M1_M8_GNG_G2  (Golgi)

8869. PAS chr3 0787 OG M1 M8 GLNG Golgi N linked glycosylation III sec MPoLII complex
   18 GDP-D-mannose + PAS_chr3_0787_OG_M1_M8_GNG_G2 -> 18 GDP + PAS_chr3_0787_OG_M1_M8_GNG_G3  (Golgi)

8870. PAS chr3 0787 OG M1 M8 GLNG Golgi N linked glycosylation II sec Mnn2pA complex
   0.6 GDP-D-mannose + PAS_chr3_0787_OG_M1_M8_GNG_G3 -> 0.6 GDP + PAS_chr3_0787_OG_M1_M8_GNG_G4  (Golgi)

8871. PAS chr3 0787 OG M1 M8 GNG G4 GLOG Golgi O linked manosylation I sec KTR complex
   2 GDP-D-mannose + PAS_chr3_0787_OG_M1_M8_GNG_G4 -> 2 GDP + PAS_chr3_0787_OG_M1_M8_GNG_G4_GOG_G1  (Golgi)

8872. PAS_chr3_0787_OG_M1_M8_GNG_G4_GOG_G1 Mature
   PAS_chr3_0787_OG_M1_M8_GNG_G4_GOG_G1 -> PAS_chr3_0787_OG_M1_M8_GNG_G4_GOG_G1_mature  (Golgi)

8873. PAS chr3 0787 OG M1 M8 GLNG Golgi N linked glycosylation II sec Mnn2pB complex
   0.6 GDP-D-mannose + PAS_chr3_0787_OG_M1_M8_GNG_G3 -> 0.6 GDP + PAS_chr3_0787_OG_M1_M8_GNG_G4  (Golgi)

8874. PAS chr3 0787 OG M1 M8 GLNG Golgi N linked glycosylation II sec Mnn2pC complex
   0.6 GDP-D-mannose + PAS_chr3_0787_OG_M1_M8_GNG_G3 -> 0.6 GDP + PAS_chr3_0787_OG_M1_M8_GNG_G4  (Golgi)

8875. PAS chr3 1014 ERAD misfold sec Kar2p complex
   7 ATP + 7 H2O + PAS_chr3_1014 -> 7 ADP + 7 Phosphate + 7 H+ + PAS_chr3_1014_misf  (endoplasmic reticulum)

8876. PAS_chr3_1014_ERAD2B
   PAS_chr3_1014_misf -> PAS_chr3_1014_misf_G1  (endoplasmic reticulum)

8877. PAS_chr3_1014_ER no real function3
   PAS_chr3_1014_misf_G1 -> PAS_chr3_1014_misf_G2  (endoplasmic reticulum)

8878. PAS_chr3_1014_ER no real function4
   PAS_chr3_1014_misf_G2 -> PAS_chr3_1014_misf_G3  (endoplasmic reticulum)

8879. PAS chr3 1014 GPImisfoldII
   PAS_chr3_1014_misf_G3 -> PAS_chr3_1014_misf_G4  (endoplasmic reticulum)

8880. PAS chr3 1014 sec Ubc6p Ubc7p Hrd1p Hrd3p Der1p complex
   PAS_chr3_1014_misf_G4 -> PAS_chr3_1014_misf_G5  (endoplasmic reticulum)

8881. PAS_chr3_1014_ERADM2_sec_Ubc6p_Ubc7p_Doa10p_complex
   PAS_chr3_1014_misf_G4 -> PAS_chr3_1014_misf_G5  (endoplasmic reticulum)

8882. PAS_chr3_1014_cycle_accumulation
   PAS_chr3_1014_misf -> PAS_chr3_1014_misf2  (endoplasmic reticulum)

8883. PAS chr3 1014 cycle accumulation sec acc kar2p complex
   70 ATP + 70 H2O + PAS_chr3_1014_misf2 -> 70 ADP + 70 Phosphate + 70 H+ + PAS_chr3_1014_misfolding_acc  (endoplasmic reticulum)

8884. PAS chr3 1014 ERAD sec Dsk2p Rad23p Uba1p complex
   PAS_chr3_1014_misf_G6 -> PAS_chr3_1014_misfolding  (cytoplasm)

8885. PAS_chr3_1014_degradation_misfolding_c
   PAS_chr3_1014_misfolding -> PAS_chr3_1014_subunit  (cytoplasm)

8886. r_PAS_chr3_1014_subunit_degradation
   367 H2O + 367 ATP + PAS_chr3_1014_subunit -> 367 H+ + 367 Phosphate + 11 L-Glutamine + 14 L-Glutamate + 367 ADP + 4 L-Methionine + 23 L-Serine + 19 L-Alanine + 9 L-Aspartate + 19 Glycine + 10 L-Asparagine + 10 L-Arginine + 4 L-Tryptophan + 19 L-Phenylalanine + 30 L-Lysine + 7 L-Tyrosine + 16 L-Threonine + 2 L-Cysteine + 30 L-Leucine + L-Histidine + 21 L-Valine + 15 L-Proline + 20 L-Isoleucine  (cytoplasm)

8887. PAS_chr3_1014_COPII_TransM_ERGL1B_sec_Sec12p_Sar1p_Sec23p_Sec24p_Bet1p_Bos1p_complex Pre budding complex forming for soluble proteins
   H2O + GTP + PAS_chr3_1014 -> Phosphate + H+ + GDP + PAS_chr3_1014_COP_coated  (endoplasmic reticulum)

8888. PAS_chr3_1014_COPII_TransM_ERGL1B_sec_Sec12p_Sar1p_Shl23p_Lst1p_Bet1p_Bos1p_complex Pre budding complex forming for soluble proteins
   H2O + GTP + PAS_chr3_1014 -> Phosphate + H+ + GDP + PAS_chr3_1014_COP_coated  (endoplasmic reticulum)

8889. PAS_chr3_1014 Mature
   PAS_chr3_1014 -> PAS_chr3_1014_mature  (Golgi)

8890. PAS_chr3_1018_degradation_misfolding_c
   PAS_chr3_1018_misfolding -> PAS_chr3_1018_subunit  (cytoplasm)

8891. r_PAS_chr3_1018_subunit_degradation
   864 H2O + 864 ATP + PAS_chr3_1018_subunit -> 864 H+ + 864 Phosphate + 30 L-Glutamine + 36 L-Glutamate + 864 ADP + 19 L-Methionine + 44 L-Serine + 63 L-Alanine + 37 L-Aspartate + 31 Glycine + 39 L-Asparagine + 26 L-Arginine + 3 L-Tryptophan + 27 L-Phenylalanine + 32 L-Lysine + 47 L-Tyrosine + 32 L-Threonine + 6 L-Cysteine + 87 L-Leucine + 16 L-Histidine + 29 L-Valine + 30 L-Proline + 32 L-Isoleucine  (cytoplasm)

8892. PAS chr3 1018 OG M1 M8 GLNG Golgi N linked glycosylation I sec Och1p complex
   3 GDP-D-mannose + PAS_chr3_1018_OG_M1_M8 -> 3 GDP + PAS_chr3_1018_OG_M1_M8_GNG_G1  (Golgi)

8893. PAS chr3 1018 OG M1 M8 GLNG Golgi N linked glycosylation II sec MPOLI complex
   5.4 GDP-D-mannose + PAS_chr3_1018_OG_M1_M8_GNG_G1 -> 5.4 GDP + PAS_chr3_1018_OG_M1_M8_GNG_G2  (Golgi)

8894. PAS chr3 1018 OG M1 M8 GLNG Golgi N linked glycosylation III sec MPoLII complex
   18 GDP-D-mannose + PAS_chr3_1018_OG_M1_M8_GNG_G2 -> 18 GDP + PAS_chr3_1018_OG_M1_M8_GNG_G3  (Golgi)